Pathway: Sulfur cycle - Aurantivibrio plasticivorans 4NK60-0013
KEGG pathway aplv01320
Organism: Aurantivibrio plasticivorans 4NK60-0013 (Prokaryotes > Bacteria > other Gammaproteobacteria > Cellvibrionales)
Derived from the reference map by orthology, which does not show that the pathway is active here.
Only part of this genome's gene assignments is listed here.
Class: Pathway map

Sulfur is one of the six most common chemical elements CHNOPS that constitute living organisms. This map shows a biogeochemical cycle of sulfur compounds and how different microorganisms are responsible for chemical transformations under different environments including atmospheric, hydrospheric and lithospheric environments. Details of chemical reactions and responsible enzymes are shown in map00920 for Sulfur metabolism. Here chemical transformations are represented by KEGG modules, including sulfur reduction from elemental sulfur to hydrogen sulfide by sulfur-reducing bacteria and archaea, sulfide oxidation from hydrogen sulfide to elemental sulfur by sulfur-oxidizing phototrophs, sulfur oxidataion from thiosulfate to sulfate by sulfur-oxidizing chemotrophs, dissimilatory sulfate reduction by sulfate-reducing bacteria and archaea, and assimilatory sulfate reduction by both prokaryotes and eukaryotes excluding animals.

Reactions
- Sulfate => Adenylyl sulfate. ATP + Sulfate <=> Diphosphate + Adenylyl sulfate (R00529, EC 2.7.7.4). Catalysed by sulfate adenylyltransferase subunit 2: cysD (NBRC116180_21890).
